Starch and sucrose metabolism in Streptococcus agalactiae
Subsystem of 1311.983 (emmamglass/PATHGENN), a genome-scale metabolic model of Streptococcus agalactiae. It holds 14 reactions and 18 genes.
The model file names no subsystems; reactions are grouped by the subsystem or pathway that their identifiers have in BiGG, VMH, KEGG or MetaCyc, so a group may be only a fragment of its pathway.
Gene identifiers with a prefix, such as sag:SAG0854, appear to be sequence matches in KEGG and can belong to other species.

1. Adenosine Diphosphate Glucose Pyrophosphorylase (rxn19776_c), EC 2.7.7.27
   Glucose-1-phosphate + ATP → ADPglucose + PPi  (cytosol)
   Genes: sag:SAG0854 or sak:SAK_0978

2. R06088 (rxn28256_c), EC 3.2.1.20, 3.2.1.26, 3.2.1.48
   Sucrose + H2O ⇌ ALPHA-D-GLUCOSE + FRUCTOSE  (cytosol)
   Genes: sagm:BSA_17490

3. Isomaltose 6-alpha-D-glucanohydrolase (rxn15233_c), EC 3.2.1.10
   Brachiose + H2O ⇌ beta-D-Glucose + ALPHA-D-GLUCOSE  (cytosol)
   Genes: cbe:Cbei_0735

4. Cellobiose Glucohydrolase (rxn33580_c), EC 3.2.1.21
   CELB + H2O ⇌ 2 beta-D-Glucose  (cytosol)
   Genes: now:GBF35_11770

5. Alpha,Alpha-Trehalose-6-Phosphate Phosphoglucohydrolase (rxn15073_c), EC 3.2.1.122
   Trehalose 6-phosphate + H2O ⇌ ALPHA-D-GLUCOSE + 6-O-phosphonato-alpha-D-glucopyranose  (cytosol)
   Genes: sag:SAG0193

6. Hexokinase (rxn38344_c), EC 2.7.1.1, 2.7.1.4
   ATP + FRUCTOSE ⇌ ADP + H+ + 6-O-phosphonato-beta-D-fructofuranose  (cytosol)
   Genes: sagm:BSA_17470

7. 1,4-alpha-D-Glucan:orthophosphate alpha-D-glucosyltransferase (rxn31426_c), EC 2.4.1.1
   Amylose + Glucose-1-phosphate ⇌ Starch + Phosphate  (cytosol)
   Genes: sag:SAG1438 or axl:AXY_17360 or sak:SAK_1473 or sag:SAG0852

8. R06212 (rxn15604_c), EC 2.7.1.69
   Sucrose + Protein N-pros-phosphohistidine ⇌ 6-Phosphosucrose + Protein histidine  (cytosol)
   Genes: cac:CA_C0423 or sagi:MSA_18150

9. Beta-Fructofuranosidase (rxn30018_c), EC 3.2.1.26
   6-Phosphosucrose + H2O ⇌ D-glucose-6-phosphate + D-Fructose  (cytosol)
   Genes: sagm:BSA_17490

10. Protein-N(pai)-phosphohistidine:sugar N(pai)-phosphotransferase (rxn15449_c), EC 2.7.1.69
   Maltose + Protein N-pros-phosphohistidine ⇌ maltose-6-phosphate + Protein histidine  (cytosol)
   Genes: sagt:GBSCOH1_1756

11. rxn11965 (rxn11965_c), EC 2.7.1.69
   TRHL + Protein N-pros-phosphohistidine ⇌ Trehalose 6-phosphate + Protein histidine  (cytosol)
   Genes: sag:SAG0192

12. beta-D-Glucose 1-phosphate 1,6-phosphomutase (rxn01967_c), EC 5.4.2.6
   beta-D-Glucose 1-phosphate ⇌ beta-D-Glucose 6-phosphate  (cytosol)
   Genes: hyp:A0257_02635 or stc:str0379

13. Udp-Glucuronate Decarboxylase (rxn32978_c), EC 4.1.1.35
   UDPglucuronate + H+ → UDP-xylose + CO2  (cytosol)
   Genes: sagp:V193_06300

14. D-Glucoside glucohydrolase (rxn06403_c), EC 3.2.1.21
   D-Glucoside + H2O ⇌ ROH + D-Glucose  (cytosol)
   Genes: now:GBF35_11770

Genes: sag:SAG0854, sak:SAK_0978, sagm:BSA_17490, cbe:Cbei_0735, sag:SAG1438, axl:AXY_17360, sak:SAK_1473, sag:SAG0852, cac:CA_C0423, sagi:MSA_18150, sagm:BSA_17470, sag:SAG0193, hyp:A0257_02635, stc:str0379, sagp:V193_06300, sagt:GBSCOH1_1756, sag:SAG0192, now:GBF35_11770